One subsystem of EMBL GEMs Bifidobacterium asteroides PRL2011, a genome-scale metabolic model of Bifidobacterium asteroides PRL2011: 15 reactions and 10 genes.
The model file names no subsystems; reactions are grouped by the subsystem or pathway that their identifiers have in BiGG, VMH, KEGG or MetaCyc, so a group may be only a fragment of its pathway.

- H+ + 2 Pyruvate => (S)-2-Acetolactate + CO2 in the cytosol. Acetolactate synthase (EC 2.2.1.6), encoded by WP_015021375.1 and WP_015021376.1.
- (R)-2,3-Dihydroxy-3-methylbutanoate + NADP+ <=> (S)-2-Acetolactate + H+ + NADPH in the cytosol. Ketol-acid reductoisomerase (2,3-dihydroxy-3-methylbutanoate) (EC 1.1.1.86), encoded by WP_015022635.1.
- (R)-2,3-Dihydroxy-3-methylbutanoate => 3-Methyl-2-oxobutanoate + H2O in the cytosol. Dihydroxy-acid dehydratase (2,3-dihydroxy-3-methylbutanoate) (EC 4.2.1.9), encoded by WP_015022132.1.
- 3-Methyl-2-oxobutanoate + Acetyl-CoA + H2O => 3-Carboxy-3-hydroxy-4-methylpentanoate + CoA + H+ in the cytosol. 2-isopropylmalate synthase (EC 2.3.3.13), encoded by WP_015022544.1.
- 2-Isopropylmaleate + H2O <=> 3-Carboxy-3-hydroxy-4-methylpentanoate in the cytosol. 2-isopropylmalate hydratase (EC 4.2.1.33), encoded by WP_015021333.1 and WP_015021334.1.
- 2-Oxoglutarate + L-Valine <=> 3-Methyl-2-oxobutanoate + L-Glutamate in the cytosol. Valine transaminase (EC 2.6.1.6), encoded by WP_015021874.1.
- 2-Oxoglutarate + L-Isoleucine <=> (S)-3-Methyl-2-oxopentanoate + L-Glutamate in the cytosol. Isoleucine transaminase (EC 2.6.1.42), encoded by WP_015021874.1.
- 2-Oxoglutarate + L-Leucine <=> 4-Methyl-2-oxopentanoate + L-Glutamate in the cytosol. Leucine transaminase (EC 2.6.1.67), encoded by WP_015021874.1.
- 3-Carboxy-2-hydroxy-4-methylpentanoate + NAD+ => 3-Carboxy-4-methyl-2-oxopentanoate + H+ + NADH in the cytosol. 3-isopropylmalate dehydrogenase (EC 1.1.1.85), encoded by WP_015021425.1.
- 3-Carboxy-4-methyl-2-oxopentanoate + H+ => 4-Methyl-2-oxopentanoate + CO2 in the cytosol. 2-Oxo-4-methyl-3-carboxypentanoate decarboxylation (EC 1.1.1.85), spontaneous (no gene).
- 3-Carboxy-2-hydroxy-4-methylpentanoate <=> 2-Isopropylmaleate + H2O in the cytosol. 3-isopropylmalate dehydratase (EC 4.2.1.33), encoded by WP_015021333.1 and WP_015021334.1.
- L-Threonine => 2-Oxobutanoate + Ammonium in the cytosol. L-threonine deaminase (EC 4.3.1.19), encoded by WP_015021169.1.
- 2-Oxobutanoate + H+ + Pyruvate => (S)-2-Aceto-2-hydroxybutanoate + CO2 in the cytosol. 2-aceto-2-hydroxybutanoate synthase (EC 2.2.1.6), no gene assigned.
- (S)-2-Aceto-2-hydroxybutanoate + H+ + NADPH <=> (R)-2,3-Dihydroxy-3-methylpentanoate + NADP+ in the cytosol. Ketol-acid reductoisomerase (2-Acetolactate) (EC 1.1.1.86), encoded by WP_015022635.1.
- (R)-2,3-Dihydroxy-3-methylpentanoate => (S)-3-Methyl-2-oxopentanoate + H2O in the cytosol. Dihydroxy-acid dehydratase (2,3-dihydroxy-3-methylpentanoate) (EC 4.2.1.9), encoded by WP_015022132.1.

Genes: WP_015021375.1, WP_015021376.1, WP_015022132.1, WP_015021874.1, WP_015021425.1, WP_015021333.1, WP_015021334.1, WP_015022544.1, WP_015022635.1, WP_015021169.1

Subsystem: Valine, leucine, and isoleucine metabolism